P1_B8 (Mvgnu/glyclact): Coenzymes and prosthetic groups
Organism: an organism or community that the file does not name
6 reactions and 8 genes.
The model file names no subsystems; reactions are grouped by the subsystem or pathway that their identifiers have in BiGG, VMH, KEGG or MetaCyc, so a group may be only a fragment of its pathway.

reaction | equation | compartment | EC | gene rule | PMID
4 amino 5 hydroxymethyl 2 methylpyrimidine synthetase | 5-amino-1-(5-phospho-D-ribosyl)imidazole + H2O => 4-Amino-5-hydroxymethyl-2-methylpyrimidine + Glycolaldehyde + 0.5 O2 + Phosphate | cytosol | - | MOOJMJEB_01641 or MOOJMJEB_06068 | -
Biotin synthase | Dethiobiotin + 2 Sulfur => Biotin + Hydrogen sulfide | cytosol | 2.8.1.6 | MOOJMJEB_06056 | -
Heme B synthesis reaction | Fe2+ + Protoporphyrin => 2 H+ + Protoheme | cytosol | 4.99.1.1 | MOOJMJEB_05268 | -
Uroporphyrinogen methyltransferase | 2 S-Adenosyl-L-methionine + Uroporphyrinogen III => 2 S-Adenosyl-L-homocysteine + 2 H+ + Dihydrosirohydrochlorin | cytosol | 2.1.1.107 | MOOJMJEB_04175 or MOOJMJEB_04771 | -
Sirohydrochlorin dehydrogenase  NAD | NAD+ + Dihydrosirohydrochlorin => H+ + NADH + Sirohydrochlorin | cytosol | 1.3.1.76 | MOOJMJEB_04773 | -
Sirohydrochlorin ferrochetalase | Fe2+ + Sirohydrochlorin => 2 H+ + Siroheme | cytosol | 4.99.1.4 | MOOJMJEB_04772 | -